Propanoate metabolism in Enterococcus faecalis Pan7
Subsystem of AGORA2 Enterococcus faecalis Pan7, a genome-scale metabolic model of Enterococcus faecalis Pan7, version 2.01. It holds 4 reactions and 4 genes.

reaction | equation | compartment | EC | gene rule | PMID
AACOAT: Acetoacetyl Coenzyme A:Acetate Coa-Transferase | Acetoacetate + ATP + Coenzyme A => Acetoacetyl-CoA + AMP + Diphosphate | cytosol | 6.2.1.16 | UMQ_RS05885 and unknown gene | -
OBTFL: 2-Oxobutanoate formate lyase | 2-Oxobutanoate + Coenzyme A => Formate + Propanoyl-CoA | cytosol | 2.3.1.54 | UMQ_RS11255 | -
PTA2: Phosphate acetyltransferase | hydrogenphosphate + Propanoyl-CoA => Coenzyme A + Propanoyl phosphate | cytosol | 2.3.1.8 | UMQ_RS08170 | -
PPAKr: Propionate kinase | ADP + Propanoyl phosphate <=> ATP + Propionate | cytosol | 2.7.2.1 | UMQ_RS12655 | -

Genes: UMQ_RS05885, UMQ_RS11255, UMQ_RS12655, UMQ_RS08170